AGORA2 Bacillus amyloliquefaciens LL3: Glycerophospholipid metabolism (part 2 of 2)
Organism: Bacillus amyloliquefaciens LL3
181 reactions and 33 genes.

- Monoglucosyl-1,2 dianteisoheptadecanoylglycerol + UDPglucose <-> Diglucosyl-1,2 dianteisoheptadecanoylglycerol + H+ + UDP in the cytosol. anteisoheptadecanoyl-UDP-glucosyltransferase (diglucosyl), encoded by LL3_RS10400.
- 1,2-Dianteisoheptadecanoyl-sn-glycerol + ATP -> ADP + H+ + 1,2-dianteisoheptadecanoyl-sn-glycerol 3-phosphate (14-methyl-hexadecanoyl, anteiso-C17) in the cytosol. anteisoheptadecanoyl-Diacylglycerol kinase (EC 2.7.1.107), encoded by LL3_RS12975.
- Glycerol 3-phosphate + H+ + fa1coa,Iso-C14:0 CoA Isotetradecanoyl-CoA -> 1-isotetradecanoyl-sn-glycerol 3-phosphate (12-methyl-tridecanoyl, iso-C14) + CoA in the cytosol. isotetradecanoyl-glycerol-3-phosphate O-acyltransferase (EC 2.3.1.15), encoded by LL3_RS08310 and LL3_RS09415.
- 1-isotetradecanoyl-sn-glycerol 3-phosphate (12-methyl-tridecanoyl, iso-C14) + fa1coa,Iso-C14:0 CoA Isotetradecanoyl-CoA -> CoA + H+ + 1,2-diisotetradecanoyl-sn-glycerol 3-phosphate (12-methyl-tridecanoyl, iso-C14) in the cytosol. isotetradecanoyl-1-acylglycerol-3-phosphate O-acyltransferase (EC 2.3.1.51), encoded by LL3_RS05050.
- CTP + H+ + 1,2-diisotetradecanoyl-sn-glycerol 3-phosphate (12-methyl-tridecanoyl, iso-C14) -> CDP-1,2-diisotetradecanoylglycerol (12-methyl-tridecanoyl, iso-C14) + Diphosphate in the cytosol. isotetradecanoyl-phosphatidate cytidylyltransferase (EC 2.7.7.41), encoded by LL3_RS08635.
- CDP-1,2-diisotetradecanoylglycerol (12-methyl-tridecanoyl, iso-C14) + Glycerol 3-phosphate -> CMP + H+ + Phosphatidylglycerophosphate (12-methyltridecanoyl, iso-C14) in the cytosol. isotetradecanoyl-CDPdiacylglycerolsn-glycerol-3-phosphate 3-phosphatidyltransferase (EC 2.7.8.5), encoded by LL3_RS08825.
- CDP-1,2-diisotetradecanoylglycerol (12-methyl-tridecanoyl, iso-C14) + L-serine -> CMP + H+ + Phosphatidylserine (12-methyl-tridecanoyl, iso-C14) in the cytosol. isotetradecanoyl-CDPdiacylglycerol-serine O-phosphatidyltransferase (EC 2.7.8.8), encoded by LL3_RS01185.
- H+ + Phosphatidylserine (12-methyl-tridecanoyl, iso-C14) -> CO2 + Phosphatidylethanolamine (12-methyl-tridecanoyl, iso-C14) in the cytosol. isotetradecanoyl-phosphatidylserine decarboxylase (EC 4.1.1.65), encoded by LL3_RS01195.
- Glycerol 3-phosphate + H+ + fa3coa,Iso-C15:0 CoA Isopentadecanoyl-CoA -> 1-isopentadecanoyl-sn-glycerol 3-phosphate (13-methyl-tetradecanoyl, iso-C15) + CoA in the cytosol. isopentadecanoyl-glycerol-3-phosphate O-acyltransferase (EC 2.3.1.15), encoded by LL3_RS08310 and LL3_RS09415.
- 1-isopentadecanoyl-sn-glycerol 3-phosphate (13-methyl-tetradecanoyl, iso-C15) + fa3coa,Iso-C15:0 CoA Isopentadecanoyl-CoA -> CoA + H+ + 1,2-diisopentadecanoyl-sn-glycerol 3-phosphate (13-methyl-tetradecanoyl, iso-C15) in the cytosol. isopentadecanoyl-1-acylglycerol-3-phosphate O-acyltransferase (EC 2.3.1.51), encoded by LL3_RS05050.
- CTP + H+ + 1,2-diisopentadecanoyl-sn-glycerol 3-phosphate (13-methyl-tetradecanoyl, iso-C15) -> CDP-1,2-diisopentadecanoylglycerol (13-methyl-tetradecanoyl, iso-C15) + Diphosphate in the cytosol. isopentadecanoyl-phosphatidate cytidylyltransferase (EC 2.7.7.41), encoded by LL3_RS08635.
- CDP-1,2-diisopentadecanoylglycerol (13-methyl-tetradecanoyl, iso-C15) + Glycerol 3-phosphate -> CMP + H+ + Phosphatidylglycerophosphate (13-methyltetradecanoyl, iso-C15) in the cytosol. isopentadecanoyl-CDPdiacylglycerolsn-glycerol-3-phosphate 3-phosphatidyltransferase (EC 2.7.8.5), encoded by LL3_RS08825.
- CDP-1,2-diisopentadecanoylglycerol (13-methyl-tetradecanoyl, iso-C15) + L-serine -> CMP + H+ + Phosphatidylserine (13-methyl-tetradecanoyl, iso-C15) in the cytosol. isopentadecanoyl-CDPdiacylglycerol-serine O-phosphatidyltransferase (EC 2.7.8.8), encoded by LL3_RS01185.
- H+ + Phosphatidylserine (13-methyl-tetradecanoyl, iso-C15) -> CO2 + Phosphatidylethanolamine (13-methyl-tetradecanoyl, iso-C15) in the cytosol. isopentadecanoyl-phosphatidylserine decarboxylase (EC 4.1.1.65), encoded by LL3_RS01195.
- Glycerol 3-phosphate + H+ + fa6coa,Iso-C16:0 CoA Isohexadecanoyl-CoA -> 1-isohexadecanoyl-sn-glycerol 3-phosphate (14-methyl-pentadecanoyl, iso-C16) + CoA in the cytosol. isohexadecanoyl-glycerol-3-phosphate O-acyltransferase (EC 2.3.1.15), encoded by LL3_RS08310 and LL3_RS09415.
- 1-isohexadecanoyl-sn-glycerol 3-phosphate (14-methyl-pentadecanoyl, iso-C16) + fa6coa,Iso-C16:0 CoA Isohexadecanoyl-CoA -> CoA + H+ + 1,2-diisohexadecanoyl-sn-glycerol 3-phosphate (14-methyl-pentadecanoyl, iso-C16) in the cytosol. isohexadecanoyl-1-acylglycerol-3-phosphate O-acyltransferase (EC 2.3.1.51), encoded by LL3_RS05050.
- CTP + H+ + 1,2-diisohexadecanoyl-sn-glycerol 3-phosphate (14-methyl-pentadecanoyl, iso-C16) -> CDP-1,2-diisohexadecanoylglycerol (14-methyl-pentadecanoyl, iso-C16) + Diphosphate in the cytosol. isohexadecanoyl-phosphatidate cytidylyltransferase (EC 2.7.7.41), encoded by LL3_RS08635.
- CDP-1,2-diisohexadecanoylglycerol (14-methyl-pentadecanoyl, iso-C16) + Glycerol 3-phosphate -> CMP + H+ + Phosphatidylglycerophosphate (14-methylpentadecanoyl, iso-C16) in the cytosol. isohexadecanoyl-CDPdiacylglycerolsn-glycerol-3-phosphate 3-phosphatidyltransferase (EC 2.7.8.5), encoded by LL3_RS08825.
- CDP-1,2-diisohexadecanoylglycerol (14-methyl-pentadecanoyl, iso-C16) + L-serine -> CMP + H+ + Phosphatidylserine (14-methyl-pentadecanoyl, iso-C16) in the cytosol. isohexadecanoyl-CDPdiacylglycerol-serine O-phosphatidyltransferase (EC 2.7.8.8), encoded by LL3_RS01185.
- H+ + Phosphatidylserine (14-methyl-pentadecanoyl, iso-C16) -> CO2 + Phosphatidylethanolamine (14-methyl-pentadecanoyl, iso-C16) in the cytosol. isohexadecanoyl-phosphatidylserine decarboxylase (EC 4.1.1.65), encoded by LL3_RS01195.
- Glycerol 3-phosphate + fa11coa, Iso-C17:0 CoA Isoheptadecanoyl-CoA -> 1-isoheptadecanoyl-sn-glycerol 3-phosphate (15-methyl-hexadecanoyl, iso-C17) + CoA in the cytosol. isoheptadecanoyl-glycerol-3-phosphate O-acyltransferase (EC 2.3.1.15), encoded by LL3_RS09415 and LL3_RS08310.
- 1-isoheptadecanoyl-sn-glycerol 3-phosphate (15-methyl-hexadecanoyl, iso-C17) + fa11coa, Iso-C17:0 CoA Isoheptadecanoyl-CoA -> CoA + 1,2-diisoheptadecanoyl-sn-glycerol 3-phosphate (15-methyl-hexadecanoyl, iso-C17) in the cytosol. isoheptadecanoyl-1-acylglycerol-3-phosphate O-acyltransferase (EC 2.3.1.51), encoded by LL3_RS05050.
- CTP + H+ + 1,2-diisoheptadecanoyl-sn-glycerol 3-phosphate (15-methyl-hexadecanoyl, iso-C17) -> CDP-1,2-diisoheptadecanoylglycerol (15-methyl-hexadecanoyl, iso-C17) + Diphosphate in the cytosol. isoheptadecanoyl-phosphatidate cytidylyltransferase (EC 2.7.7.41), encoded by LL3_RS08635.
- CDP-1,2-diisoheptadecanoylglycerol (15-methyl-hexadecanoyl, iso-C17) + Glycerol 3-phosphate -> CMP + H+ + Phosphatidylglycerophosphate (15-methyl-hexadecanoyl, iso-C17) in the cytosol. isoheptadecanoyl-CDPdiacylglycerolsn-glycerol-3-phosphate 3-phosphatidyltransferase (EC 2.7.8.5), encoded by LL3_RS08825.
- H2O + Phosphatidylglycerophosphate (15-methyl-hexadecanoyl, iso-C17) -> Phosphatidylglycerol (15-methyl-hexadecanoyl, iso-C17) + phosphate in the cytosol. isoheptadecanoyl-Phosphatidylglycerophosphate phosphohydrolase (EC 3.1.3.27), no gene assigned.
- CDP-1,2-diisoheptadecanoylglycerol (15-methyl-hexadecanoyl, iso-C17) + L-serine -> CMP + H+ + Phosphatidylserine (15-methyl-hexadecanoyl, iso-C17) in the cytosol. isoheptadecanoyl-CDPdiacylglycerol-serine O-phosphatidyltransferase (EC 2.7.8.8), encoded by LL3_RS01185.
- H+ + Phosphatidylserine (15-methyl-hexadecanoyl, iso-C17) -> CO2 + Phosphatidylethanolamine (15-methyl-hexadecanoyl, iso-C17) in the cytosol. isoheptadecanoyl-phosphatidylserine decarboxylase (EC 4.1.1.65), encoded by LL3_RS01195.
- H2O + 1,2-diisoheptadecanoyl-sn-glycerol 3-phosphate (15-methyl-hexadecanoyl, iso-C17) -> 1,2-Diisoheptadecanoyl-sn-glycerol + phosphate in the cytosol. isoheptadecanoyl-phosphatidic acid phosphatase (EC 3.1.3.4), no gene assigned.
- 1,2-Diisoheptadecanoyl-sn-glycerol + ATP -> ADP + H+ + 1,2-diisoheptadecanoyl-sn-glycerol 3-phosphate (15-methyl-hexadecanoyl, iso-C17) in the cytosol. isoheptadecanoyl-Diacylglycerol kinase (EC 2.7.1.107), encoded by LL3_RS12975.
- CTP + Glycerol 3-phosphate + H+ -> CDPglycerol + Diphosphate in the cytosol. glycerol-3-phosphate cytidylyltransferase (EC 2.7.7.39), encoded by LL3_RS17720.
- Glycerol 3-phosphate + NAD+ <-> Dihydroxyacetone phosphate + H+ + NADH in the cytosol. Glycerol-3-Phosphate Dehydrogenase (NAD) (EC 1.1.1.94), encoded by LL3_RS11780.
- Dihydroxyacetone phosphate + H2O -> glycerone + phosphate in the cytosol. Alkaline Phosphatase (EC 3.1.3.1), encoded by LL3_RS05000.
- Glycerol 3-phosphate + NADP+ -> Dihydroxyacetone phosphate + H+ + NADPH in the cytosol. glycerol-3-phosphate dehydrogenase (NADP) (EC 1.1.1.94), encoded by LL3_RS11780.
- Glycerol 3-phosphate + Ubiquinone-8 -> Dihydroxyacetone phosphate + Ubiquinol-8 in the cytosol. glycerol-3-phosphate dehydrogenase (ubiquinone-8) (EC 1.1.99.5), encoded by LL3_RS04945.
- Glycerol 3-phosphate + Menaquinone 8 -> Dihydroxyacetone phosphate + Menaquinol 8 in the cytosol. glycerol-3-phosphate dehydrogenase (menaquinone-8) (EC 1.1.99.5), encoded by LL3_RS04945.
- 2-Demethylmenaquinone 8 + Glycerol 3-phosphate -> 2-Demethylmenaquinol 8 + Dihydroxyacetone phosphate in the cytosol. glycerol-3-phosphate dehydrogenase (demethylmenaquinone-8) (EC 1.1.99.5), encoded by LL3_RS04945.
- FAD + Glycerol 3-phosphate -> Dihydroxyacetone phosphate + FADH2 in the cytosol. glycerol 3 phosphate dehydrogenase FAD irreversible, encoded by LL3_RS04945.
- CDP-1,2-dioctadecanoylglycerol + L-serine -> CMP + H+ + phosphatidylserine (dioctadecanoyl, n-C18:0) in the cytosol. Phosphatidylserine syntase (n-C18:0) (EC 2.7.8.8), encoded by LL3_RS01185.
- H+ + phosphatidylserine (dioctadecanoyl, n-C18:0) -> CO2 + phosphatidylethanolamine (dioctadecanoyl, n-C18:0) in the cytosol. Phosphatidylserine decarboxylase (n-C18:0) (EC 4.1.1.65), encoded by LL3_RS01195.
- 1,2-Dianteisopentadecanoyl-sn-glycerol + UDPglucose <-> H+ + Monoglucosyl-1,2 dianteisopentadecanoylglycerol + UDP in the cytosol. anteisopentadecanoyl-UDP-glucosyltransferase (monoglucosyl), encoded by LL3_RS10400.
- Monoglucosyl-1,2 dianteisopentadecanoylglycerol + UDPglucose <-> Diglucosyl-1,2 dianteisopentadecanoylglycerol + H+ + UDP in the cytosol. anteisopentadecanoyl-UDP-glucosyltransferase (diglucosyl), encoded by LL3_RS10400.
- Acetyl-CoA + H2O + 2,3,4,5-Tetrahydrodipicolinate <-> N Acetyl L 2 amino 6 oxopimelate + CoA in the cytosol. apolipoprotein N acyl transferase (EC 2.3.1.-), encoded by LL3_RS07255.
- ATP + CoA + Pimelate -> AMP + Pimeloyl-CoA + Diphosphate in the cytosol. 6-carboxyhexanoate-CoA ligase (EC 6.2.1.14), encoded by LL3_RS09550.
- 1,2-Diacyl-sn-glycerol (didodecanoyl, n-C12:0) + ATP -> ADP + H+ + 1,2-didodecanoyl-sn-glycerol 3-phosphate in the cytosol. diacylglycerol kinase (n-C12:0) (EC 2.7.1.107), encoded by LL3_RS12975.
- 1,2-Diacyl-sn-glycerol (ditetradecanoyl, n-C14:0) + ATP -> ADP + H+ + 1,2-ditetradecanoyl-sn-glycerol 3-phosphate in the cytosol. diacylglycerol kinase (n-C14:0) (EC 2.7.1.107), encoded by LL3_RS12975.
- 1,2-Diacyl-sn-glycerol (ditetradec-7-enoyl, n-C14:1) + ATP -> ADP + H+ + 1,2-ditetradec-7-enoyl-sn-glycerol 3-phosphate in the cytosol. diacylglycerol kinase (n-C14:1) (EC 2.7.1.107), encoded by LL3_RS12975.
- 1,2-Diacyl-sn-glycerol (dihexadecanoyl, n-C16:0) + ATP -> ADP + H+ + 1,2-dihexadecanoyl-sn-glycerol 3-phosphate in the cytosol. diacylglycerol kinase (n-C16:0) (EC 2.7.1.107), encoded by LL3_RS12975.
- 1,2-Diacyl-sn-glycerol (dihexadec-9-enoyl, n-C16:1) + ATP -> ADP + H+ + 1,2-dihexadec-9-enoyl-sn-glycerol 3-phosphate in the cytosol. diacylglycerol kinase (n-C16:1) (EC 2.7.1.107), encoded by LL3_RS12975.
- 1,2-Diacyl-sn-glycerol (dioctadecanoyl, n-C18:0) + ATP -> ADP + H+ + 1,2-dioctadecanoyl-sn-glycerol 3-phosphate in the cytosol. diacylglycerol kinase (n-C18:0) (EC 2.7.1.107), encoded by LL3_RS12975.
- 1,2-Diacyl-sn-glycerol (dioctadec-11-enoyl, n-C18:1) + ATP -> ADP + H+ + 1,2-dioctadec-11-enoyl-sn-glycerol 3-phosphate in the cytosol. diacylglycerol kinase (n-C18:1) (EC 2.7.1.107), encoded by LL3_RS12975.
- sn-Glycero-3-phosphocholine + H2O -> Choline + Glycerol 3-phosphate + H+ in the cytosol. Glycerophosphodiester Phosphodiesterase (Glycerophosphocholine) (EC 3.1.4.2, 3.1.4.46), encoded by (LL3_RS12420 or LL3_RS05090 or LL3_RS11270) or LL3_RS01145.
- 1,2-Dianteisopentadecanoyl-sn-glycerol + ATP -> ADP + H+ + 1,2-dianteisopentadecanoyl-sn-glycerol 3-phosphate (12-methyl-tetradecanoyl, anteiso-C15) in the cytosol. anteisopentadecanoyl-Diacylglycerol kinase (EC 2.7.1.107), encoded by LL3_RS12975.
- 1,2-Diisohexadecanoyl-sn-glycerol + ATP -> ADP + H+ + 1,2-diisohexadecanoyl-sn-glycerol 3-phosphate (14-methyl-pentadecanoyl, iso-C16) in the cytosol. isohexadecanoyl-Diacylglycerol kinase (EC 2.7.1.107), encoded by LL3_RS12975.
- 1,2-Diisopentadecanoyl-sn-glycerol + ATP -> ADP + H+ + 1,2-diisopentadecanoyl-sn-glycerol 3-phosphate (13-methyl-tetradecanoyl, iso-C15) in the cytosol. isopentadecanoyl-Diacylglycerol kinase (EC 2.7.1.107), encoded by LL3_RS12975.
- 1,2-Diisotetradecanoyl-sn-glycerol + ATP -> ADP + H+ + 1,2-diisotetradecanoyl-sn-glycerol 3-phosphate (12-methyl-tridecanoyl, iso-C14) in the cytosol. isotetradecanoyl-Diacylglycerol kinase (EC 2.7.1.107), encoded by LL3_RS12975.
- 1-Acyl-sn-glycero-3-phosphoethanolamine (n-C12:0) + H2O -> laurate + sn-Glycero-3-phosphoethanolamine + H+ in the cytosol. Lysophospholipase L1 (2-acylglycerophosphoethanolamine, n-C12:0) (EC 3.1.1.5), encoded by LL3_RS14845.
- sn-Glycero-3-phosphoethanolamine + H2O -> Ethanolamine + Glycerol 3-phosphate + H+ in the cytosol. Glycerophosphodiester phosphodiesterase (Glycerophosphoethanolamine) (EC 3.1.4.46), encoded by (LL3_RS05090 or LL3_RS11270 or LL3_RS12420) or LL3_RS01145.
- 1-Acyl-sn-glycero-3-phosphoethanolamine (n-C14:0) + H2O -> sn-Glycero-3-phosphoethanolamine + H+ + tetradecanoate (n-C14:0) in the cytosol. Lysophospholipase L1 (2-acylglycerophosphoethanolamine, n-C14:0) (EC 3.1.1.5), encoded by LL3_RS14845.
- 1-Acyl-sn-glycero-3-phosphoethanolamine (n-C14:1) + H2O -> sn-Glycero-3-phosphoethanolamine + H+ + tetradecenoate (n-C14:1) in the cytosol. Lysophospholipase L1 (2-acylglycerophosphoethanolamine, n-C14:1) (EC 3.1.1.5), encoded by LL3_RS14845.
- 1-Acyl-sn-glycero-3-phosphoethanolamine (n-C16:0) + H2O -> sn-Glycero-3-phosphoethanolamine + H+ + Hexadecanoate (n-C16:0) in the cytosol. Lysophospholipase L1 (2-acylglycerophosphoethanolamine, n-C16:0) (EC 3.1.1.5), encoded by LL3_RS14845.
- 1-Acyl-sn-glycero-3-phosphoethanolamine (n-C16:1) + H2O -> sn-Glycero-3-phosphoethanolamine + H+ + Hexadecenoate (n-C16:1) in the cytosol. Lysophospholipase L1 (2-acylglycerophosphoethanolamine, n-C16:1) (EC 3.1.1.5), encoded by LL3_RS14845.
- 1-Acyl-sn-glycero-3-phosphoethanolamine (n-C18:0) + H2O -> sn-Glycero-3-phosphoethanolamine + H+ + octadecanoate (n-C18:0) in the cytosol. Lysophospholipase L1 (2-acylglycerophosphoethanolamine, n-C18:0) (EC 3.1.1.5), encoded by LL3_RS14845.
- 1-Acyl-sn-glycero-3-phosphoethanolamine (n-C18:1) + H2O -> sn-Glycero-3-phosphoethanolamine + H+ + octadecenoate (n-C18:1) in the cytosol. Lysophospholipase L1 (2-acylglycerophosphoethanolamine, n-C18:1) (EC 3.1.1.5), encoded by LL3_RS14845.
- 1-Acyl-sn-glycero-3-phosphoglycerol (n-C12:0) + H2O -> laurate + Glycerophosphoglycerol + H+ in the cytosol. Lysophospholipase L1 (2-acylglycerophosphoglycerol, n-C12:0) (EC 3.1.1.5), encoded by LL3_RS14845.
- Glycerophosphoglycerol + H2O -> Glycerol 3-phosphate + Glycerol + H+ in the cytosol. Glycerophosphodiester phosphodiesterase (Glycerophosphoglycerol) (EC 3.1.4.46), encoded by (LL3_RS05090 or LL3_RS11270 or LL3_RS12420) or LL3_RS01145.
- 1-Acyl-sn-glycero-3-phosphoglycerol (n-C14:0) + H2O -> Glycerophosphoglycerol + H+ + tetradecanoate (n-C14:0) in the cytosol. Lysophospholipase L1 (2-acylglycerophosphoglycerol, n-C14:0) (EC 3.1.1.5), encoded by LL3_RS14845.
- 1-Acyl-sn-glycero-3-phosphoglycerol (n-C14:1) + H2O -> Glycerophosphoglycerol + H+ + tetradecenoate (n-C14:1) in the cytosol. Lysophospholipase L1 (2-acylglycerophosphoglycerol, n-C14:1) (EC 3.1.1.5), encoded by LL3_RS14845.
- 1-Acyl-sn-glycero-3-phosphoglycerol (n-C16:0) + H2O -> Glycerophosphoglycerol + H+ + Hexadecanoate (n-C16:0) in the cytosol. Lysophospholipase L1 (2-acylglycerophosphoglycerol, n-C16:0) (EC 3.1.1.5), encoded by LL3_RS14845.
- 1-Acyl-sn-glycero-3-phosphoglycerol (n-C16:1) + H2O -> Glycerophosphoglycerol + H+ + Hexadecenoate (n-C16:1) in the cytosol. Lysophospholipase L1 (2-acylglycerophosphoglycerol, n-C16:1) (EC 3.1.1.5), encoded by LL3_RS14845.
- 1-Acyl-sn-glycero-3-phosphoglycerol (n-C18:0) + H2O -> Glycerophosphoglycerol + H+ + octadecanoate (n-C18:0) in the cytosol. Lysophospholipase L1 (2-acylglycerophosphoglycerol, n-C18:0) (EC 3.1.1.5), encoded by LL3_RS14845.
- 1-Acyl-sn-glycero-3-phosphoglycerol (n-C18:1) + H2O -> Glycerophosphoglycerol + H+ + octadecenoate (n-C18:1) in the cytosol. Lysophospholipase L1 (2-acylglycerophosphoglycerol, n-C18:1) (EC 3.1.1.5), encoded by LL3_RS14845.
- 2-dodecanoyl-sn-glycerol 3-phosphate + H2O -> laurate + Glycerol 3-phosphate + 2 H+ in the cytosol. Lysophospholipase L2 (2-acylglycerophosphotidate, n-C12:0) (EC 3.1.1.5), encoded by LL3_RS14845.
- 2-tetradecanoyl-sn-glycerol 3-phosphate + H2O -> Glycerol 3-phosphate + 2 H+ + tetradecanoate (n-C14:0) in the cytosol. Lysophospholipase L2 (2-acylglycerophosphotidate, n-C14:0) (EC 3.1.1.5), encoded by LL3_RS14845.
- 2-tetradec-7-enoyl-sn-glycerol 3-phosphate + H2O -> Glycerol 3-phosphate + 2 H+ + tetradecenoate (n-C14:1) in the cytosol. Lysophospholipase L2 (2-acylglycerophosphotidate, n-C14:1) (EC 3.1.1.5), encoded by LL3_RS14845.
- 2-hexadecanoyl-sn-glycerol 3-phosphate + H2O -> Glycerol 3-phosphate + 2 H+ + Hexadecanoate (n-C16:0) in the cytosol. Lysophospholipase L2 (2-acylglycerophosphotidate, n-C16:0) (EC 3.1.1.5), encoded by LL3_RS14845.
- 2-hexadec-9-enoyl-sn-glycerol 3-phosphate + H2O -> Glycerol 3-phosphate + 2 H+ + Hexadecenoate (n-C16:1) in the cytosol. Lysophospholipase L2 (2-acylglycerophosphotidate, n-C16:1) (EC 3.1.1.5), encoded by LL3_RS14845.
- 2-octadecanoyl-sn-glycerol 3-phosphate + H2O -> Glycerol 3-phosphate + 2 H+ + octadecanoate (n-C18:0) in the cytosol. Lysophospholipase L2 (2-acylglycerophosphotidate, n-C18:0) (EC 3.1.1.5), encoded by LL3_RS14845.
- 2-octadec-11-enoyl-sn-glycerol 3-phosphate + H2O -> Glycerol 3-phosphate + 2 H+ + octadecenoate (n-C18:1) in the cytosol. Lysophospholipase L2 (2-acylglycerophosphotidate, n-C18:1) (EC 3.1.1.5), encoded by LL3_RS14845.
- 2-Acyl-sn-glycero-3-phosphoethanolamine (n-C12:0) + H2O -> laurate + sn-Glycero-3-phosphoethanolamine + H+ in the cytosol. Lysophospholipase L2 (2-acylglycerophosphoethanolamine, n-C12:0) (EC 3.1.1.5), encoded by LL3_RS14845.
- 2-Acyl-sn-glycero-3-phosphoethanolamine (n-C14:0) + H2O -> sn-Glycero-3-phosphoethanolamine + H+ + tetradecanoate (n-C14:0) in the cytosol. Lysophospholipase L2 (2-acylglycerophosphoethanolamine, n-C14:0) (EC 3.1.1.5), encoded by LL3_RS14845.
- 2-Acyl-sn-glycero-3-phosphoethanolamine (n-C14:1) + H2O -> sn-Glycero-3-phosphoethanolamine + H+ + tetradecenoate (n-C14:1) in the cytosol. Lysophospholipase L2 (2-acylglycerophosphoethanolamine, n-C14:1) (EC 3.1.1.5), encoded by LL3_RS14845.
- 2-Acyl-sn-glycero-3-phosphoethanolamine (n-C16:0) + H2O -> sn-Glycero-3-phosphoethanolamine + H+ + Hexadecanoate (n-C16:0) in the cytosol. Lysophospholipase L2 (2-acylglycerophosphoethanolamine, n-C16:0) (EC 3.1.1.5), encoded by LL3_RS14845.
- 2-Acyl-sn-glycero-3-phosphoethanolamine (n-C16:1) + H2O -> sn-Glycero-3-phosphoethanolamine + H+ + Hexadecenoate (n-C16:1) in the cytosol. Lysophospholipase L2 (2-acylglycerophosphoethanolamine, n-C16:1) (EC 3.1.1.5), encoded by LL3_RS14845.
- 2-Acyl-sn-glycero-3-phosphoethanolamine (n-C18:0) + H2O -> sn-Glycero-3-phosphoethanolamine + H+ + octadecanoate (n-C18:0) in the cytosol. Lysophospholipase L2 (2-acylglycerophosphoethanolamine, n-C18:0) (EC 3.1.1.5), encoded by LL3_RS14845.
- 2-Acyl-sn-glycero-3-phosphoethanolamine (n-C18:1) + H2O -> sn-Glycero-3-phosphoethanolamine + H+ + octadecenoate (n-C18:1) in the cytosol. Lysophospholipase L2 (2-acylglycerophosphoethanolamine, n-C18:1) (EC 3.1.1.5), encoded by LL3_RS14845.
- 2-Acyl-sn-glycero-3-phosphoglycerol (n-C12:0) + H2O -> laurate + Glycerophosphoglycerol + H+ in the cytosol. Lysophospholipase L2 (2-acylglycerophosphoglycerol, n-C12:0) (EC 3.1.1.5), encoded by LL3_RS14845.
- 2-Acyl-sn-glycero-3-phosphoglycerol (n-C14:0) + H2O -> Glycerophosphoglycerol + H+ + tetradecanoate (n-C14:0) in the cytosol. Lysophospholipase L2 (2-acylglycerophosphoglycerol, n-C14:0) (EC 3.1.1.5), encoded by LL3_RS14845.
- 2-Acyl-sn-glycero-3-phosphoglycerol (n-C14:1) + H2O -> Glycerophosphoglycerol + H+ + tetradecenoate (n-C14:1) in the cytosol. Lysophospholipase L2 (2-acylglycerophosphoglycerol, n-C14:1) (EC 3.1.1.5), encoded by LL3_RS14845.
- 2-Acyl-sn-glycero-3-phosphoglycerol (n-C16:0) + H2O -> Glycerophosphoglycerol + H+ + Hexadecanoate (n-C16:0) in the cytosol. Lysophospholipase L2 (2-acylglycerophosphoglycerol, n-C16:0) (EC 3.1.1.5), encoded by LL3_RS14845.
- 2-Acyl-sn-glycero-3-phosphoglycerol (n-C16:1) + H2O -> Glycerophosphoglycerol + H+ + Hexadecenoate (n-C16:1) in the cytosol. Lysophospholipase L2 (2-acylglycerophosphoglycerol, n-C16:1) (EC 3.1.1.5), encoded by LL3_RS14845.
- 2-Acyl-sn-glycero-3-phosphoglycerol (n-C18:0) + H2O -> Glycerophosphoglycerol + H+ + octadecanoate (n-C18:0) in the cytosol. Lysophospholipase L2 (2-acylglycerophosphoglycerol, n-C18:0) (EC 3.1.1.5), encoded by LL3_RS14845.
- 2-Acyl-sn-glycero-3-phosphoglycerol (n-C18:1) + H2O -> Glycerophosphoglycerol + H+ + octadecenoate (n-C18:1) in the cytosol. Lysophospholipase L2 (2-acylglycerophosphoglycerol, n-C18:1) (EC 3.1.1.5), encoded by LL3_RS14845.